One subsystem of BiGGr 562_54940, a genome-scale metabolic model of Escherichia coli (genome 562.54940): 12 reactions and 14 genes.
The model file names no subsystems; reactions are grouped by the subsystem or pathway that their identifiers have in BiGG, VMH, KEGG or MetaCyc, so a group may be only a fragment of its pathway.

- D-glucopyranose 6-phosphate(2-) + NADP(3-) ⇌ 6-O-phosphonato-D-glucono-1,5-lactone(2-) + hydron + NADPH(4-) in the cytosol. glucose 6-phosphate dehydrogenase (EC 1.1.1.363, 1.1.1.49), encoded by FKEICJCK_01833. Rhea 15841.
- 6-O-phosphonato-D-glucono-1,5-lactone(2-) + water → 6-phosphonatooxy-D-gluconate + hydron in the cytosol. 6-phosphogluconolactonase (EC 3.1.1.31), encoded by FKEICJCK_00741. Rhea 12556.
- 6-phosphonatooxy-D-gluconate → 2-dehydro-3-deoxy-6-phosphonato-D-gluconate(3-) + water in the cytosol. 6-phosphogluconate dehydratase (EC 4.2.1.12), encoded by FKEICJCK_01832. Rhea 17277.
- 2-dehydro-3-deoxy-6-phosphonato-D-gluconate(3-) → glyceraldehyde 3-phosphate(2-) + pyruvate in the cytosol. 2-dehydro-3-deoxy-phosphogluconate aldolase (EC 4.1.2.14, 4.1.2.55), encoded by FKEICJCK_01831.
- glyceraldehyde 3-phosphate(2-) + sedoheptulose 7-phosphate(2-) ⇌ D-erythrose 4-phosphate(2-) + beta-D-fructofuranose 6-phosphate(2-) in the cytosol. transaldolase (EC 2.2.1.2), encoded by FKEICJCK_00007 or FKEICJCK_02447.
- sedoheptulose 1,7-bisphosphate(4-) ⇌ glycerone phosphate(2-) + D-erythrose 4-phosphate(2-) in the cytosol. Sedoheptulose 1,7-bisphosphate D-glyceraldehyde-3-phosphate-lyase (EC 4.1.2, 4.1.2.13), encoded by FKEICJCK_02906. Rhea 30167.
- D-erythrose 4-phosphate(2-) + D-xylulose 5-phosphate(2-) ⇌ beta-D-fructofuranose 6-phosphate(2-) + glyceraldehyde 3-phosphate(2-) in the cytosol. transketolase (EC 2.2.1.1), encoded by FKEICJCK_02915 or FKEICJCK_02448.
- D-ribofuranose 5-phosphate(2-) + D-xylulose 5-phosphate(2-) ⇌ glyceraldehyde 3-phosphate(2-) + sedoheptulose 7-phosphate(2-) in the cytosol. transketolase (EC 2.2.1.1), encoded by FKEICJCK_02915 or FKEICJCK_02448.
- ATP(4-) + sedoheptulose 7-phosphate(2-) → ADP(3-) + hydron + sedoheptulose 1,7-bisphosphate(4-) in the cytosol. phosphofructokinase (s7p) (EC 2.7.1, 2.7.1.11), encoded by FKEICJCK_03893. Rhea 31443.
- 6-phosphonatooxy-D-gluconate + NADP(3-) → carbon dioxide + NADPH(4-) + D-ribulose 5-phosphate(2-) in the cytosol. phosphogluconate dehydrogenase (EC 1.1.1.351, 1.1.1.44), encoded by FKEICJCK_02006. Rhea 10116.
- D-ribulose 5-phosphate(2-) ⇌ D-xylulose 5-phosphate(2-) in the cytosol. ribulose 5-phosphate 3-epimerase (EC 5.1.3.1), encoded by FKEICJCK_03357. Rhea 13677.
- D-ribofuranose 5-phosphate(2-) ⇌ D-ribulose 5-phosphate(2-) in the cytosol. ribose-5-phosphate isomerase (EC 5.3.1.6), encoded by FKEICJCK_02895 or FKEICJCK_04073.

Genes: FKEICJCK_03893, FKEICJCK_01831, FKEICJCK_00741, FKEICJCK_03357, FKEICJCK_00007, FKEICJCK_02447, FKEICJCK_02915, FKEICJCK_02448, FKEICJCK_01832, FKEICJCK_02006, FKEICJCK_01833, FKEICJCK_02906, FKEICJCK_02895, FKEICJCK_04073

Subsystem: Pentose phosphate pathway